De Novo Triacylglycerol Biosynthesis TG(18:3(9Z,12Z,15Z)/20:5(5Z,8Z,11Z,14Z,17Z)/20:4(8Z,11Z,14Z,17Z)) (SMP0025752, PW026627)

Organism: Homo sapiens
Category: Metabolite Pathway / Metabolic

Reactions:
1. NADH + Dihydroxyacetone phosphate + Hydrogen Ion => NAD + Glycerol 3-phosphate; enzyme: Glycerol-3-phosphate dehydrogenase [NAD(+)], cytoplasmic (GPD1)
2. alpha-Linolenoyl-CoA + Glycerol 3-phosphate => Coenzyme A + LPA(18:3(9Z,12Z,15Z)/0:0); enzyme: Glycerol-3-phosphate acyltransferase 1, mitochondrial (GPAM)
3. Eicosapentaenoyl-CoA + LPA(18:3(9Z,12Z,15Z)/0:0) => Coenzyme A + PA(18:3(9Z,12Z,15Z)/20:5(5Z,8Z,11Z,14Z,17Z)); enzyme: 1-acyl-sn-glycerol-3-phosphate acyltransferase alpha (AGPAT1)
4. Water + PA(18:3(9Z,12Z,15Z)/20:5(5Z,8Z,11Z,14Z,17Z)) => DG(18:3(9Z,12Z,15Z)/20:5(5Z,8Z,11Z,14Z,17Z)/0:0) + Phosphate; enzyme: Phosphatidate phosphatase LPIN1 (LPIN1)
5. DG(18:3(9Z,12Z,15Z)/20:5(5Z,8Z,11Z,14Z,17Z)/0:0) + Eicosatetraenoyl-CoA => TG(18:3(9Z,12Z,15Z)/20:5(5Z,8Z,11Z,14Z,17Z)/20:4(8Z,11Z,14Z,17Z)) + Coenzyme A; enzyme: Diacylglycerol O-acyltransferase 1 (DGAT1)

Linked pathways:
Glycolysis via Dihydroxyacetone phosphate

Proteins:
Glycerol-3-phosphate acyltransferase 1, mitochondrial (GPAM, Q9HCL2); Glycerol-3-phosphate dehydrogenase [NAD(+)], cytoplasmic (GPD1, P21695); 1-acyl-sn-glycerol-3-phosphate acyltransferase alpha (AGPAT1, Q99943); Diacylglycerol O-acyltransferase 1 (DGAT1, O75907); Phosphatidate phosphatase LPIN1 (LPIN1, Q14693)

Metabolites:
Coenzyme A; DG(18:3(9Z,12Z,15Z)/20:5(5Z,8Z,11Z,14Z,17Z)/0:0); Dihydroxyacetone phosphate; Eicosapentaenoyl-CoA; Eicosatetraenoyl-CoA; Glycerol 3-phosphate; Hydrogen Ion; LPA(18:3(9Z,12Z,15Z)/0:0); NAD; NADH; PA(18:3(9Z,12Z,15Z)/20:5(5Z,8Z,11Z,14Z,17Z)); Phosphate; TG(18:3(9Z,12Z,15Z)/20:5(5Z,8Z,11Z,14Z,17Z)/20:4(8Z,11Z,14Z,17Z)); Water; alpha-Linolenoyl-CoA

Description:
A triglyceride (TG, triacylglycerol, TAG, or triacylglyceride) is an ester derived from glycerol and three fatty acids. Triglycerides are the main constituents of body fat in humans and other animals, as well as vegetable fat. They are also present in the blood to enable the bidirectional transference of adipose fat and blood glucose from the liver, and are a major component of human skin oils. (Wikipedia) De novo biosynthesis of triglycerides is also known as the phosphatidic acid pathway, and it is mainly associated with the liver and adipose tissue. All membrane-localized enzymes are coloured dark green in the image. First, dihydroxyacetone phosphate (or glycerone phosphate) from glycolysis is used by the cytosolic enzyme glycerol-3-phosphate dehydrogenase [NAD(+)] to synthesize sn-glycerol 3-phosphate. Second, the mitochondrial outer membrane enzyme glycerol-3-phosphate acyltransferase esterifies an acyl-group to the sn-1 position of sn-glycerol 3-phosphate to form 1-acyl-sn-glycerol 3-phosphate (lysophosphatidic acid or LPA). The next three steps are localized to the endoplasmic reticulum membrane. The enzyme 1-acyl-sn-glycerol-3-phosphate acyltransferase converts LPA into phosphatidic acid (1,2-diacyl-sn-glycerol 3-phosphate) by esterifying an acyl-group to the sn-2 position of the glycerol backbone. Next, magnesium-dependent phosphatidate phosphatase catalyzes the conversion of phosphatidic acid into diacylglycerol. Last, the enzyme diacylglycerol O-acyltransferase synthesizes triacylglycerol from diacylglycerol and a fatty acyl-CoA.

References:
PMID 18238778, PMID 21873652, PMID 16214399, PMID 8944226, PMID 24549054, PMID 7772607, PMID 14702039, PMID 17974005